Aminobenzoate degradation in Myxococcus fulvus (strain ATCC BAA-855 / HW-1)
Subsystem of Path2Models BMID000000142005, a genome-scale metabolic model of Myxococcus fulvus (strain ATCC BAA-855 / HW-1). It holds 11 reactions and 22 genes.
The model assigns no subsystems; reactions are grouped by the KEGG pathway of their KEGG reaction, so a group may be only a fragment of its pathway. Arrows are two-way because the pipeline did not curate directions.

1. (S)-3-Hydroxybutanoyl-CoA hydro-lyase (MNXR1863_i), EC 4.2.1.-, 4.2.1.116, 4.2.1.17, 4.2.1.55
   H2O + crotonoyl-CoA(4-) <-> (S)-3-hydroxybutanoyl-CoA(4-)  (intracellular)
   Genes: LILAB_11490 or LILAB_17050 or LILAB_17935 or LILAB_21190 or LILAB_34685 or LILAB_27190 or MetaCyc_GJEO_2116_MONOMER or MetaCyc_GJEO_2284_MONOMER or MetaCyc_GJEO_2688_MONOMER or MetaCyc_GJEO_4235_MONOMER or MetaCyc_GJEO_4251_MONOMER or MetaCyc_GJEO_5398_MONOMER or MetaCyc_GJEO_5444_MONOMER or MetaCyc_GJEO_7109_MONOMER
   KEGG R03026

2. 4-Nitrophenyl phosphate phosphohydrolase (MNXR6332_i), EC 3.1.3.1, 3.1.3.2, 3.1.3.41
   H2O + 4-nitrophenyl phosphate <-> H(+) + 4-nitrophenolate + phosphate  (intracellular)
   Genes: LILAB_01820
   KEGG R03024

3. Benzoyl phosphate phosphohydrolase (MNXR59251_i), EC 3.6.1.7
   H2O + Benzoyl phosphate <-> 2 H(+) + benzoate + phosphate  (intracellular)
   Genes: LILAB_35670
   KEGG R01421

4. Acylamide aminohydrolase (MNXR9831_i), EC 3.5.1.13, 3.5.1.4, 3.5.5.1
   H2O + benzamide <-> NH4(+) + benzoate  (intracellular)
   Genes: LILAB_14610 or LILAB_22035 or LILAB_25795
   KEGG R05590

5. Anthranilate,NADH:oxygen oxidoreductase (1,2-hydroxylating, deaminating, decarboxylating) (MNXR6101_i), EC 1.14.12.1
   3 H(+) + NADH(2-) + anthranilate + dioxygen <-> CO(2) + NH4(+) + catechol + NAD(+)  (intracellular)
   Genes: LILAB_21545
   KEGG R00823

6. Anthranilate,NADPH:oxygen oxidoreductase (1,2-hydroxylating, deaminating, decarboxylating) (MNXR5836_i), EC 1.14.12.1
   3 H(+) + anthranilate + dioxygen + NADPH <-> CO(2) + NH4(+) + catechol + NADP(+)  (intracellular)
   Genes: LILAB_21545
   KEGG R00825

7. R07727 (MNXR17503_i), EC 1.7.1.-
   H2O + 2-hydroxylaminobenzoate + 2 NADP(+) <-> 2 H(+) + 2 NADPH + 2-nitrobenzoate  (intracellular)
   KEGG R07727

8. vanillate:oxygen oxidoreductase (demethylating) (MNXR5340_i), EC 1.14.13.82
   H2O + 3,4-dihydroxybenzoate + formaldehyde + NAD(+) <-> H(+) + NADH(2-) + dioxygen + vanillate  (intracellular)
   Genes: LILAB_00680 or LILAB_10335
   KEGG R05274

9. R07668 (MNXR60471_i), EC 2.1.1.-
   H(+) + cob(I)alamin + vanillate <-> 3,4-dihydroxybenzoate + Methylcobalamin  (intracellular)
   Genes: LILAB_00680 or LILAB_10335
   KEGG R07668

10. RXN-2.c (MNXR22490_i), EC 2.1.1.-
   3,4-dihydroxybenzoate + 5-methyltetrahydrofolate(2-) <-> (6S)-5,6,7,8-tetrahydrofolate + vanillate  (intracellular)
   Genes: LILAB_00680 or LILAB_10335
   KEGG R10136

11. R07730 (MNXR17506_i), EC 5.4.99.-
   3-hydroxyanthranilate <-> 2-hydroxylaminobenzoate  (intracellular)
   KEGG R07730